28025.291 (emmamglass/ProbioticsAndWomensHealth): Glycerolipid metabolism
Organism: Bifidobacterium animalis
7 reactions and 11 genes.
The model file names no subsystems; reactions are grouped by the subsystem or pathway that their identifiers have in BiGG, VMH, KEGG or MetaCyc, so a group may be only a fragment of its pathway.
Gene identifiers with a prefix, such as orn:DV701_17895, appear to be sequence matches in KEGG and can belong to other species.

reaction | equation | compartment | EC | gene rule | PMID
Phosphatidylglycerol:Membrane-Derived-Oligosaccharide-D-Glucose Glycerophosphotransferase | Phosphatidylglycerol + Diglucosyl-diacylglycerol <-> Glycerophosphoglycoglycerolipid + 1,2-Diacyl-sn-glycerol | cytosol | 2.7.8.20 | orn:DV701_17895 or cdrk:B9W14_02320 | -
ATP:1,2-diacylglycerol 3-phosphotransferase | ATP + 1,2-Diacyl-sn-glycerol <-> ADP + H+ + 1,2-diacyl-sn-glycerol 3-phosphate | cytosol | 2.7.1.107 | apr:Apre_0330 or bsca:BBSC_0576 | -
UDPglucose:1,2-diacylglycerol 3-D-glucosyltransferase | UDP-glucose + 1,2-Diacyl-sn-glycerol <-> Glcbeta1->3acyl2Gro + UDP | cytosol | 2.4.1.157, 2.4.1.336 | bla:BLA_0468 | -
Sn-Glycerol-3-Phosphate Phosphohydrolase | Glycerol-3-phosphate + H2O -> Glycerol + Phosphate | cytosol | 3.1.3.21 | vpn:A21D_00453 | -
Glycerol:Nad+ 2-Oxidoreductase | Glycerol + NAD <-> Glycerone + NADH + H+ | cytosol | 1.1.1.6 | dor:Desor_4962 | -
Monoacylglycerol Acylhydrolase | Glyceride + H2O <-> Carboxylic acid + H+ + Glycerol | cytosol | 3.1.1.23, 3.1.1.79 | srm:SRM_02040 | -
Digalactosyl-diacylglycerol galactohydrolase | 2,3-Di-O-acyl-1-O-(6-O-alpha-D-galactosyl-beta-D-galactosyl)-D- glycerol + H2O <-> MGDG + alpha-D-Galactose | cytosol | 3.2.1.22 | bla:BLA_0881 or bla:BLA_1524 or bcho:BcFMB_03150 | -

Genes: apr:Apre_0330, bsca:BBSC_0576, orn:DV701_17895, cdrk:B9W14_02320, dor:Desor_4962, vpn:A21D_00453, bla:BLA_0881, bla:BLA_1524, bcho:BcFMB_03150, bla:BLA_0468, srm:SRM_02040